# Cardiolipin Biosynthesis CL(10:0/14:0/15:0/25:1(11Z)) (PW004058)

Organism: Saccharomyces cerevisiae S288C
Source: YMDB

## Proteins
Probable 1-acyl-sn-glycerol-3-phosphate acyltransferase (SLC1, YDL052C, P33333); Glycerol-3-phosphate O-acyltransferase 1 (GPT1, YBL011W, P32784); Glycerol-3-phosphate O-acyltransferase 2 (GPT2, YKR067W, P36148); Lysophospholipid acyltransferase (ALE1, YOR175C, Q08548); CDP-diacylglycerol--glycerol-3-phosphate 3-phosphatidyltransferase (PGS1, YCL004W, P25578); Phosphatidate cytidylyltransferase (CDS1, YBR029C, P38221); Cardiolipin synthase (CRD1, YDL142C, Q07560); Lipase 5 (TGL5, YOR081C, Q12043); Lipase 4 (TGL4, YKR089C, P36165); Phosphatidylglycerophosphatase GEP4, mitochondrial (GEP4, YHR100C, P38812); Taz1p (N1NWI7); Cld1p (N1P9W4); Mitochondrial distribution and morphology protein 35 (MDM35, YKL053C-A, O60200); Mitochondrial distribution and morphology protein 10 (MDM10, YAL010C, P18409); Maintenance of mitochondrial morphology protein 1 (MMM1, YLL006W, P41800); Mitochondrial distribution and morphology protein 34 (MDM34, YGL219C, P53083); Phosphatidate cytidylyltransferase, mitochondrial (TAM41, YGR046W, P53230); Protein UPS1, mitochondrial (UPS1, YLR193C, Q05776); Lysophosphatidic acid:oleoyl-CoA acyltransferase 1 (LOA1, YPR139C, Q06508); Mitochondrial distribution and morphology protein 12 (MDM12, YOL009C, Q92328)

## Metabolites
Coenzyme A; Glycerol 3-phosphate; Pyrophosphate; LPA(16:0/0:0); Cytidine triphosphate; Palmityl-CoA; Dihydroxyacetone phosphate; Cytidine monophosphate; NADPH; NADP; hexadec-2-enoyl-CoA; palmitoyl-CoA; hydron; water; phosphate; PA(16:0/16:1(9Z)); CL(10:0/14:0/15:0/25:1(11Z)); 1-MLCL(0:0/16:0/16:0/16:0); 2-MLCL(16:0/16:0/16:0/0:0); CDP-DG(10:0/14:0); CDP-DG(15:0/25:1(11Z)); PA(10:0/14:0); PGP(16:0/16:0); PG(16:0/16:0); Glycerone phosphate

## Reactions of these enzymes among the pathway's metabolites
1. PA(10:0/14:0) + Hydrogen Ion + Cytidine triphosphate => Pyrophosphate + CDP-DG(10:0/14:0); enzyme: Phosphatidate cytidylyltransferase (CDS1), Phosphatidate cytidylyltransferase, mitochondrial (TAM41)
2. CDP-DG(10:0/14:0) + Glycerol 3-phosphate => PGP(16:0/16:0) + Hydrogen Ion + Cytidine monophosphate; enzyme: CDP-diacylglycerol--glycerol-3-phosphate 3-phosphatidyltransferase (PGS1)
3. PGP(16:0/16:0) + water => phosphate + PG(16:0/16:0); enzyme: Phosphatidylglycerophosphatase GEP4, mitochondrial (GEP4)
4. PG(16:0/16:0) + CDP-DG(15:0/25:1(11Z)) => Cytidine monophosphate + Hydrogen Ion + CL(10:0/14:0/15:0/25:1(11Z)); enzyme: Cardiolipin synthase (CRD1)
5. CL(10:0/14:0/15:0/25:1(11Z)) => 1-MLCL(0:0/16:0/16:0/16:0); enzyme: Cld1p (N1P9W4)
6. 2-MLCL(16:0/16:0/16:0/0:0) => CL(10:0/14:0/15:0/25:1(11Z)); enzyme: Taz1p (N1NWI7)